One subsystem of Enterobacter_cloacae (RamanLab/Metabolic-Modelling-of-the-ISS-Microbiome), a genome-scale metabolic model of Enterobacter cloacae: 22 reactions and 3 genes.
The model file names no subsystems; reactions are grouped by the subsystem or pathway that their identifiers have in BiGG, VMH, KEGG or MetaCyc, so a group may be only a fragment of its pathway.

1. Dodecanoyl-[acyl-carrier protein]:malonyl-CoA C-acyltransferase(decarboxylating, oxoacyl- and enoyl-reducing), EC 1.3.1.9, 2.3.1.86
   NADH + 2 H+ + (2E)-Dodecenoyl-[acp] → NAD + Dodecanoyl-ACP  (cytosol)
   Genes: B1H42_02095

2. dodecanoyl-[acyl-carrier-protein]:malonyl-[acyl-carrier-protein] C-acyltransferase (decarboxylating), EC 2.3.1.180, 2.3.1.86, 2.3.1.85, 2.3.1.41, 2.3.1.179
   Dodecanoyl-ACP + Malonyl-acyl-carrierprotein- → CO2 + 3-oxotetradecanoyl-acp + ACP  (cytosol)
   Genes: B1H42_05645

3. fatty-acyl-ACP hydrolase, EC 3.1.2.14
   H+ + ACP + Myristic acid → Myristoyl-ACP + H2O  (cytosol)

4. Tetradecanoyl-[acyl-carrier protein]:malonyl-CoA C-acyltransferase(decarboxylating, oxoacyl- and enoyl-reducing), EC 1.3.1.9, 2.3.1.86
   NAD + Myristoyl-ACP ⇌ NADH + 2 H+ + (2E)-Tetradecenoyl-[acp]  (cytosol)
   Genes: B1H42_02095

5. (3R)-3-Hydroxypalmitoyl-[acyl-carrier-protein] hydro-lyase, EC 2.3.1.85, 4.2.1.59, 4.2.1.61, 2.3.1.86
   H2O + (2E)-Tetradecenoyl-[acp] → HMA  (cytosol)

6. Tetradecanoyl-[acyl-carrier protein]:malonyl-[acyl-carrier-protein] C-acyltransferase (decarboxylating), EC 2.3.1.180, 2.3.1.86, 2.3.1.85, 2.3.1.41, 2.3.1.179
   Myristoyl-ACP + Malonyl-acyl-carrierprotein- → CO2 + 3-oxohexadecanoyl-acp + ACP  (cytosol)
   Genes: B1H42_05645

7. fatty-acyl-ACP hydrolase, EC 3.1.2.14
   ACP + ocdca → H2O + Octadecanoyl-ACP  (cytosol)

8. fatty-acyl-ACP synthase (n-C14:0ACP), mitochondrial
   H2O + Myristoyl-ACP + CO2 + 2 NADP + ACP → Dodecanoyl-ACP + 2 NADPH + 2 H+ + Malonyl-acyl-carrierprotein-  (cytosol)

9. butyryl-[acyl-carrier protein]:malonyl-[acyl-carrier-protein] C-acyltransferase (decarboxylating), EC 2.3.1.180, 2.3.1.86, 2.3.1.85, 2.3.1.41, 2.3.1.179
   Butyryl-ACP + Malonyl-acyl-carrierprotein- → CO2 + 3-Oxohexanoyl-[acp] + ACP  (cytosol)
   Genes: B1H42_05645

10. hexanoyl-[acyl-carrier protein]:malonyl-[acyl-carrier-protein] C-acyltransferase (decarboxylating), EC 2.3.1.180, 2.3.1.86, 2.3.1.85, 2.3.1.41, 2.3.1.179
   H+ + Hexanoyl-ACP + Malonyl-acyl-carrierprotein- → CO2 + 3-oxooctanoyl-acp + ACP  (cytosol)
   Genes: B1H42_05645

11. Decanoyl-[acyl-carrier protein]:malonyl-[acyl-carrier-protein] C-acyltransferase (decarboxylating), EC 2.3.1.180, 2.3.1.86, 2.3.1.85, 2.3.1.41, 2.3.1.179
   Decanoyl-ACP + Malonyl-acyl-carrierprotein- → CO2 + 3-oxododecanoyl-acp + ACP  (cytosol)
   Genes: B1H42_05645

12. Acyl-[acyl-carrier-protein]:malonyl-[acyl-carrier-protein] C-acyltransferase (decarboxylating), EC 2.3.1.180, 2.3.1.86, 2.3.1.85, 2.3.1.41, 2.3.1.179
   Malonyl-acyl-carrierprotein- + Acetyl-ACP → CO2 + Acetoacetyl-ACP + ACP  (cytosol)
   Genes: B1H42_05645

13. FabH, EC 2.3.1.180
   Acetoacetyl-ACP + CoA + CO2 → Acetyl-CoA + Malonyl-acyl-carrierprotein-  (cytosol)

14. Octanoyl-[acyl-carrier protein]:malonyl-[acyl-carrier-protein] C-acyltransferase (decarboxylating), EC 2.3.1.180, 2.3.1.86, 2.3.1.85, 2.3.1.41, 2.3.1.179
   Octanoyl-ACP + Malonyl-acyl-carrierprotein- → CO2 + 3-oxodecanoyl-acp + ACP  (cytosol)
   Genes: B1H42_05645

15. Decanoyl-[acyl-carrier protein]:malonyl-CoA C-acyltransferase(decarboxylating, oxoacyl- and enoyl-reducing), EC 1.3.1.9, 2.3.1.86
   NADH + 2 H+ + (2E)-Decenoyl-[acp] → NAD + Decanoyl-ACP  (cytosol)
   Genes: B1H42_02095

16. Butyryl-[acyl-carrier protein]:malonyl-CoA C-acyltransferase(decarboxylating, oxoacyl- and enoyl-reducing), EC 1.3.1.9, 2.3.1.86
   NADH + 2 H+ + But-2-enoyl-[acyl-carrier protein] → NAD + Butyryl-ACP  (cytosol)
   Genes: B1H42_02095

17. rxn07579, EC 1.3.1.-, 1.3.1.9
   NADH + H+ + (2E)-Octadecenoyl-[acp] ⇌ NAD + Stearoyl-[acyl-carrier protein]  (cytosol)
   Genes: B1H42_02095

18. fatty-acid--CoA ligase (hexadecenoate), peroxisomal
   ATP + CoA + hexadecenoate → PPi + AMP + Hexadecenoyl-CoA  (cytosol)
   Genes: B1H42_02945

19. Octanoyl-[acyl-carrier protein]:malonyl-CoA C-acyltransferase(decarboxylating, oxoacyl- and enoyl-reducing), EC 1.3.1.9, 2.3.1.86
   NADH + H+ + (2E)-Octenoyl-[acp] → NAD + Octanoyl-ACP  (cytosol)
   Genes: B1H42_02095

20. Palmitate:CoA ligase (AMP-forming), EC 6.2.1.3
   ATP + CoA + Palmitate → PPi + AMP + H+ + Palmitoyl-CoA  (cytosol)
   Genes: B1H42_02945

21. Hexadecanoyl-[acyl-carrier protein]:malonyl-CoA C-acyltransferase(decarboxylating, oxoacyl- and enoyl-reducing), EC 1.3.1.9, 2.3.1.86
   NADH + H+ + (2E)-Hexadecenoyl-[acp] → NAD + hexadecanoyl-acp  (cytosol)
   Genes: B1H42_02095

22. Hexanoyl-[acyl-carrier protein]:malonyl-CoA C-acyltransferase(decarboxylating, oxoacyl- and enoyl-reducing), EC 1.3.1.9, 2.3.1.86
   NADH + H+ + (2E)-Hexenoyl-[acp] → NAD + Hexanoyl-ACP  (cytosol)
   Genes: B1H42_02095

Subsystem: Fatty acid biosynthesis